Pathway: Metabolic pathways - Ancylobacter polymorphus (part 8 of 8)
KEGG pathway apol01100
Organism: Ancylobacter polymorphus (Prokaryotes > Bacteria > Alphaproteobacteria > Ancylobacter)
Derived from the reference map by orthology, which does not show that the pathway is active here.

Further reactions
- L-Asparagine <=> L-Aspartate. L-Asparagine + H2O <=> L-Aspartate + Ammonia (R00485, EC 3.5.1.1). Catalysed by L-asparaginase: K9D25_05330.
- Formamide <=> Ammonia. Formamide + H2O <=> Formate + Ammonia (R00524, EC 3.5.1.49). Catalysed by formamidase: K9D25_01145, K9D25_12900.
- Nitrile <=> Ammonia. Nitrile + 2 H2O <=> Carboxylate + Ammonia (R00540, EC 3.5.5.1). Catalysed by nitrilase: K9D25_06090.
- L-Asparagine <=> L-Aspartate. ATP + L-Aspartate + L-Glutamine + H2O <=> AMP + Diphosphate + L-Asparagine + L-Glutamate (R00578, EC 6.3.5.4). Catalysed by asparagine synthase (glutamine-hydrolysing): K9D25_02070, asnB (K9D25_08945), K9D25_16625.
- ITP <=> IMP. ITP + H2O <=> IMP + Diphosphate (R00720, EC 3.6.1.66). Catalysed by XTP/dITP diphosphohydrolase: rdgB; nucleoside triphosphate diphosphatase: mazG.
- ITP <=> IDP. ATP + IDP <=> ADP + ITP (R00722, EC 2.7.4.6). Catalysed by nucleoside-diphosphate kinase: ndk.
- Ethanol <=> Acetaldehyde. Ethanol + NADP+ <=> Acetaldehyde + NADPH + H+ (R00746, EC 1.1.1.2). Catalysed by alcohol dehydrogenase (NADP+): K9D25_21835.
- Ethanol <=> Acetaldehyde. Ethanol + NAD+ <=> Acetaldehyde + NADH + H+ (R00754, EC 1.1.1.1). Catalysed by S-(hydroxymethyl)glutathione dehydrogenase / alcohol dehydrogenase: K9D25_06515; alcohol dehydrogenase, propanol-preferring: K9D25_09095; alcohol / (R,R)-butanediol / aldehyde dehydrogenase: K9D25_01360.
- Mannitol <=> D-Fructose. Mannitol + NAD+ <=> D-Fructose + NADH + H+ (R00868, EC 1.1.1.67). Catalysed by mannitol 2-dehydrogenase: K9D25_19830.
- Dolichyl phosphate D-mannose <=> GDP-mannose + Dolichyl phosphate. GDP-mannose + Dolichyl phosphate <=> GDP + Dolichyl phosphate D-mannose (R01009, EC 2.4.1.83). Catalysed by dolichol-phosphate mannosyltransferase: K9D25_09280.
- D-Ribose <=> D-Ribose 5-phosphate. ATP + D-Ribose <=> ADP + D-Ribose 5-phosphate (R01051, EC 2.7.1.15). Catalysed by ribokinase: K9D25_22830.
- ADP-ribose <=> D-Ribose 5-phosphate. ADP-ribose + H2O <=> AMP + D-Ribose 5-phosphate (R01054, EC 3.6.1.13, 3.6.1.-). Catalysed by ADP-ribose diphosphatase: K9D25_11200.
- O-Acetyl-L-homoserine <=> L-Homocysteine. O-Acetyl-L-homoserine + Hydrogen sulfide <=> L-Homocysteine + Acetate (R01287, EC 2.5.1.49). Catalysed by O-acetylhomoserine (thiol)-lyase: K9D25_13665.
- Acyl-[acyl-carrier protein] <=> trans-2,3-Dehydroacyl-[acyl-carrier protein]. Acyl-[acyl-carrier protein] + NADP+ <=> trans-2,3-Dehydroacyl-[acyl-carrier protein] + NADPH + H+ (R01404, EC 1.3.1.10). Catalysed by enoyl-[acyl-carrier protein] reductase I: fabI.
- 5-Methylcytosine <=> Thymine. 5-Methylcytosine + H2O <=> Thymine + Ammonia (R01411, EC 3.5.4.1). Catalysed by cytosine/creatinine deaminase: K9D25_10420, K9D25_13370.
- D-Xylonate <=> 2-Dehydro-3-deoxy-D-xylonate. D-Xylonate <=> 2-Dehydro-3-deoxy-D-xylonate + H2O (R02429, EC 4.2.1.82). Catalysed by xylonate dehydratase: K9D25_15470.
- D-Xylose <=> D-Xylulose (R01432, EC 5.3.1.5). Catalysed by xylose isomerase: xylA.
- Cob(I)alamin <=> Cobamide coenzyme. ATP + Cob(I)alamin <=> Triphosphate + Cobamide coenzyme (R01492, EC 2.5.1.17). Catalysed by cob(I)alamin adenosyltransferase: K9D25_07380; cob(I)alamin adenosyltransferase: cobO.
- Deoxycytidine <=> dCMP. dCMP + H2O <=> Deoxycytidine + Orthophosphate (R01664, EC 3.1.3.5, 3.1.3.89). Catalysed by 5'/3'-nucleotidase: surE; 5'-nucleotidase: K9D25_05065.
- Pyridoxal <=> Pyridoxamine. Pyridoxamine + H2O + Oxygen <=> Pyridoxal + Ammonia + Hydrogen peroxide (R01710, EC 1.4.3.5). Catalysed by pyridoxamine 5'-phosphate oxidase: pdxH.
- Pyridoxal <=> Pyridoxine. Pyridoxine + Oxygen <=> Pyridoxal + Hydrogen peroxide (R01711, EC 1.4.3.5). Catalysed by pyridoxamine 5'-phosphate oxidase: pdxH.
- (R)-S-Lactoylglutathione <=> (R)-Lactate. (R)-S-Lactoylglutathione + H2O <=> Glutathione + (R)-Lactate (R01736, EC 3.1.2.6). Catalysed by hydroxyacylglutathione hydrolase: gloB (K9D25_10955), K9D25_13380.
- O-Acetyl-L-homoserine <=> L-Homoserine. Acetyl-CoA + L-Homoserine <=> CoA + O-Acetyl-L-homoserine (R01776, EC 2.3.1.31). Catalysed by homoserine O-acetyltransferase/O-succinyltransferase: K9D25_00675, K9D25_07290.
- O-Acetyl-L-homoserine <=> L-Homocysteine. O-Acetyl-L-homoserine + Thiosulfate + Thioredoxin + H+ <=> L-Homocysteine + Sulfite + Thioredoxin disulfide + Acetate (R02026). Catalysed by O-acetylhomoserine (thiol)-lyase: K9D25_13665.
- Imidazole-4-acetaldehyde <=> Imidazole-4-acetate. Imidazole-4-acetaldehyde + NAD+ + H2O <=> Imidazole-4-acetate + NADH + H+ (R04065, EC 1.2.1.3). Catalysed by aldehyde dehydrogenase (NAD+): K9D25_00995, K9D25_01285, K9D25_21455, K9D25_22560, K9D25_22750.
- N-Methylhistamine <=> Methylimidazole acetaldehyde. N-Methylhistamine + H2O + Oxygen <=> Methylimidazole acetaldehyde + Ammonia + Hydrogen peroxide (R04674, EC 1.4.3.4). Catalysed by monoamine oxidase: K9D25_09470, K9D25_21040.
- Nicotinamide-beta-riboside <=> Nicotinamide D-ribonucleotide. Nicotinamide D-ribonucleotide + H2O <=> Nicotinamide-beta-riboside + Orthophosphate (R02323, EC 3.1.3.5). Catalysed by 5'/3'-nucleotidase: surE.
- Nicotinamide D-ribonucleotide <=> NAD+. NAD+ + H2O <=> AMP + Nicotinamide D-ribonucleotide (R00103, EC 3.6.1.22, 3.6.1.9). Catalysed by NAD+ diphosphatase: nudC; nucleoside triphosphate diphosphatase: mazG.
- Nicotinamide D-ribonucleotide <=> NAD+. ATP + Nicotinamide D-ribonucleotide <=> Diphosphate + NAD+ (R00137, EC 2.7.7.18). Catalysed by nicotinate-nucleotide adenylyltransferase: K9D25_07410.
- Nicotinamide D-ribonucleotide <=> Nicotinate D-ribonucleotide. Nicotinamide D-ribonucleotide + H2O <=> Nicotinate D-ribonucleotide + Ammonia (R02322, EC 3.5.1.42). Catalysed by nicotinamide-nucleotide amidase: K9D25_15230.
- 2,4-Diketo-3-deoxy-L-fuconate <=> (S)-Lactate. 2,4-Diketo-3-deoxy-L-fuconate + H2O <=> (S)-Lactate + Pyruvate (R10691, EC 3.7.1.26). Catalysed by 2,4-didehydro-3-deoxy-L-rhamnonate hydrolase: K9D25_04455.
- Deoxyuridine <=> dUMP. dUMP + H2O <=> Deoxyuridine + Orthophosphate (R02102, EC 3.1.3.5, 3.1.3.89). Catalysed by 5'/3'-nucleotidase: surE; 5'-nucleotidase: K9D25_05065.
- (R)-Lactaldehyde <=> Methylglyoxal. (R)-Lactaldehyde + NAD+ <=> Methylglyoxal + NADH + H+ (R02527, EC 1.1.1.79). Catalysed by glyoxylate/hydroxypyruvate reductase: K9D25_00070, K9D25_00950.
- (R)-S-Lactoylglutathione <=> Methylglyoxal. (R)-S-Lactoylglutathione <=> Glutathione + Methylglyoxal (R02530, EC 4.4.1.5). Catalysed by lactoylglutathione lyase: K9D25_10880, K9D25_16615.
- beta-D-Fructose 6-phosphate <=> alpha-D-Glucose 6-phosphate. alpha-D-Glucose 6-phosphate <=> beta-D-Fructose 6-phosphate (R02740, EC 5.3.1.9). Catalysed by glucose-6-phosphate isomerase: pgi.
- 2-Deoxy-D-ribose 5-phosphate <=> D-Glyceraldehyde 3-phosphate. 2-Deoxy-D-ribose 5-phosphate <=> D-Glyceraldehyde 3-phosphate + Acetaldehyde (R01066, EC 4.1.2.4). Catalysed by deoxyribose-phosphate aldolase: deoC (K9D25_15595).
- 2-Deoxy-D-ribose 5-phosphate <=> Deoxyribose. 2-Deoxy-D-ribose 5-phosphate + ADP <=> Deoxyribose + ATP (R02750, EC 2.7.1.15, 2.7.1.229). Catalysed by ribokinase: K9D25_22830; deoxyribokinase: rbsK (K9D25_15625).
- 3-Oxoacyl-[acyl-carrier protein] <=> (3R)-3-Hydroxyacyl-[acyl-carrier protein]. (3R)-3-Hydroxyacyl-[acyl-carrier protein] + NADP+ <=> 3-Oxoacyl-[acyl-carrier protein] + NADPH + H+ (R02767, EC 1.1.1.100). Catalysed by 3-oxoacyl-[acyl-carrier protein] reductase: fabG, K9D25_06750, K9D25_13635, K9D25_19275, K9D25_19925.
- (3R)-3-Hydroxyacyl-[acyl-carrier protein] <=> trans-2,3-Dehydroacyl-[acyl-carrier protein]. (3R)-3-Hydroxyacyl-[acyl-carrier protein] <=> trans-2,3-Dehydroacyl-[acyl-carrier protein] + H2O (R10208, EC 4.2.1.59). Catalysed by 3-hydroxyacyl-[acyl-carrier protein] dehydratase / trans-2-decenoyl-[acyl-carrier protein] isomerase: fabA; 3-hydroxyacyl-[acyl-carrier-protein] dehydratase: fabZ, K9D25_19260.
- UDP-N-acetylmuramoyl-L-alanine <=> UDP-N-acetylmuramoyl-L-alanyl-D-glutamate. ATP + UDP-N-acetylmuramoyl-L-alanine + D-Glutamate <=> ADP + Orthophosphate + UDP-N-acetylmuramoyl-L-alanyl-D-glutamate (R02783, EC 6.3.2.9). Catalysed by UDP-N-acetylmuramoylalanine--D-glutamate ligase: murD (K9D25_09220).
- UDP-N-acetylmuramoyl-L-alanyl-gamma-D-glutamyl-L-lysine <=> UDPMurNAc(oyl-L-Ala-D-gamma-Glu-L-Lys-D-Ala-D-Ala). ATP + UDP-N-acetylmuramoyl-L-alanyl-gamma-D-glutamyl-L-lysine + D-Alanyl-D-alanine <=> ADP + Orthophosphate + UDPMurNAc(oyl-L-Ala-D-gamma-Glu-L-Lys-D-Ala-D-Ala) (R04573, EC 6.3.2.10). Catalysed by UDP-N-acetylmuramoyl-tripeptide--D-alanyl-D-alanine ligase: K9D25_09205.
- UDPMurNAc(oyl-L-Ala-D-gamma-Glu-L-Lys-D-Ala-D-Ala) <=> MurAc(oyl-L-Ala-D-gamma-Glu-L-Lys-D-Ala-D-Ala)-diphospho-undecaprenol. UDPMurNAc(oyl-L-Ala-D-gamma-Glu-L-Lys-D-Ala-D-Ala) + di-trans,poly-cis-Undecaprenyl phosphate <=> UMP + MurAc(oyl-L-Ala-D-gamma-Glu-L-Lys-D-Ala-D-Ala)-diphospho-undecaprenol (R05629, EC 2.7.8.13). Catalysed by phospho-N-acetylmuramoyl-pentapeptide-transferase: mraY.
- MurAc(oyl-L-Ala-D-gamma-Glu-L-Lys-D-Ala-D-Ala)-diphospho-undecaprenol <=> Undecaprenyl-diphospho-N-acetylmuramoyl-(N-acetylglucosamine)-L-alanyl-gamma-D-glutamyl-L-lysyl-D-alanyl-D-alanine. MurAc(oyl-L-Ala-D-gamma-Glu-L-Lys-D-Ala-D-Ala)-diphospho-undecaprenol + UDP-N-acetyl-alpha-D-glucosamine <=> Undecaprenyl-diphospho-N-acetylmuramoyl-(N-acetylglucosamine)-L-alanyl-gamma-D-glutamyl-L-lysyl-D-alanyl-D-alanine + UDP (R05662, EC 2.4.1.227). Catalysed by UDP-N-acetylglucosamine--N-acetylmuramyl-(pentapeptide) pyrophosphoryl-undecaprenol N-acetylglucosamine transferase: murG.
- XTP <=> Xanthosine 5'-phosphate. XTP + H2O <=> Xanthosine 5'-phosphate + Diphosphate (R02720, EC 3.6.1.66). Catalysed by XTP/dITP diphosphohydrolase: rdgB.
- 5-Hydroxyindoleacetaldehyde <=> Serotonin. Serotonin + H2O + Oxygen <=> 5-Hydroxyindoleacetaldehyde + Ammonia + Hydrogen peroxide (R02908, EC 1.4.3.4). Catalysed by monoamine oxidase: K9D25_09470, K9D25_21040.
- Pantetheine <=> Pantetheine 4'-phosphate. ATP + Pantetheine <=> ADP + Pantetheine 4'-phosphate (R02971, EC 2.7.1.33). Catalysed by type I pantothenate kinase: coaA.
- UDP-N-acetylmuramoyl-L-alanine <=> UDP-N-acetylmuramate. ATP + UDP-N-acetylmuramate + L-Alanine <=> ADP + Orthophosphate + UDP-N-acetylmuramoyl-L-alanine (R03193, EC 6.3.2.8). Catalysed by UDP-N-acetylmuramate--alanine ligase: murC (K9D25_09235).
- 4-Trimethylammoniobutanal <=> 4-Trimethylammoniobutanoate. 4-Trimethylammoniobutanal + NAD+ + H2O <=> 4-Trimethylammoniobutanoate + NADH + H+ (R03283, EC 1.2.1.3). Catalysed by aldehyde dehydrogenase (NAD+): K9D25_00995, K9D25_01285, K9D25_21455, K9D25_22560, K9D25_22750.
- 3-Hydroxyphenylacetate <=> 3,4-Dihydroxyphenylacetate. 3-Hydroxyphenylacetate + Oxygen + NADH + H+ <=> 3,4-Dihydroxyphenylacetate + NAD+ + H2O (R03299, EC 1.14.14.9). Catalysed by 4-hydroxyphenylacetate 3-monooxygenase: K9D25_00935.
- 2-Carboxy-2,5-dihydro-5-oxofuran-2-acetate <=> 2-Oxo-2,3-dihydrofuran-5-acetate. 2-Carboxy-2,5-dihydro-5-oxofuran-2-acetate <=> 2-Oxo-2,3-dihydrofuran-5-acetate + CO2 (R03470, EC 4.1.1.44). Catalysed by 4-carboxymuconolactone decarboxylase: K9D25_05565, K9D25_08250, K9D25_21820.
- 2',3'-Cyclic AMP <=> 3'-AMP. 2',3'-Cyclic AMP + H2O <=> 3'-AMP (R03537, EC 3.1.4.16). Catalysed by 2',3'-cyclic-nucleotide 2'-phosphodiesterase: K9D25_09665.
- 3'-AMP <=> Adenosine. 3'-AMP + H2O <=> Adenosine + Orthophosphate (R01562, EC 3.1.3.6). Catalysed by 5'/3'-nucleotidase: surE.
- 2',3'-Cyclic UMP <=> 3'-UMP. 2',3'-Cyclic UMP + H2O <=> 3'-UMP (R03538, EC 3.1.4.16). Catalysed by 2',3'-cyclic-nucleotide 2'-phosphodiesterase: K9D25_09665.
- 3'-UMP <=> Uridine. 3'-UMP + H2O <=> Uridine + Orthophosphate (R01877, EC 3.1.3.6). Catalysed by 5'/3'-nucleotidase: surE.
- Carbamate <=> Carbamoyl phosphate. ATP + Carbamate <=> ADP + Carbamoyl phosphate (R01395, EC 2.7.2.2, 6.3.5.5). Catalysed by carbamate kinase: arcC; carbamoyl-phosphate synthase large subunit: carB; carbamoyl-phosphate synthase small subunit: carA.
- D-Allose 6-phosphate <=> D-Allulose 6-phosphate (R09030, EC 5.3.1.6). Catalysed by ribose 5-phosphate isomerase B: rpiB.
- L-Selenocysteine <=> L-Alanine + Hydrogen selenide. L-Selenocysteine + Reduced acceptor <=> Hydrogen selenide + L-Alanine + Acceptor (R03599, EC 4.4.1.16). Catalysed by cysteine desulfurase / selenocysteine lyase: K9D25_18155.
- Hydrogen selenide <=> Selenophosphoric acid. ATP + Hydrogen selenide + H2O <=> AMP + Selenophosphoric acid + Orthophosphate (R03595, EC 2.7.9.3). Catalysed by selenide, water dikinase: selD (K9D25_07170).
- Selenophosphoric acid <=> L-Selenocysteinyl-tRNA(Sec). L-Seryl-tRNA(Sec) + Selenophosphoric acid <=> L-Selenocysteinyl-tRNA(Sec) + Orthophosphate (R08219, EC 2.9.1.1). Catalysed by L-seryl-tRNA(Ser) seleniumtransferase: selA (K9D25_07135).
- Aminoacetone <=> Methylglyoxal. Aminoacetone + H2O + Oxygen <=> Methylglyoxal + Ammonia + Hydrogen peroxide (R02529, EC 1.4.3.4). Catalysed by monoamine oxidase: K9D25_09470, K9D25_21040.
- Phylloquinone <=> Phylloquinol. Phylloquinone + NADH + H+ <=> Phylloquinol + NAD+ (R03816, EC 1.6.5.2). Catalysed by NAD(P)H dehydrogenase (quinone): wrbA.
- Glutaminyl-tRNA <=> L-Glutamyl-tRNA(Gln). Glutaminyl-tRNA + L-Glutamate + Orthophosphate + ADP <=> L-Glutamyl-tRNA(Gln) + L-Glutamine + ATP + H2O (R03905, EC 6.3.5.7). Catalysed by aspartyl-tRNA(Asn)/glutamyl-tRNA(Gln) amidotransferase subunit A: gatA (K9D25_17270); aspartyl-tRNA(Asn)/glutamyl-tRNA(Gln) amidotransferase subunit B: gatB (K9D25_17245); aspartyl-tRNA(Asn)/glutamyl-tRNA(Gln) amidotransferase subunit C: gatC (K9D25_17275).
- 2',3'-Cyclic CMP <=> 3'-CMP. 2',3'-Cyclic CMP + H2O <=> 3'-CMP (R03929, EC 3.1.4.16). Catalysed by 2',3'-cyclic-nucleotide 2'-phosphodiesterase: K9D25_09665.
- 3'-CMP <=> Cytidine. 3'-CMP + H2O <=> Cytidine + Orthophosphate (R02370, EC 3.1.3.6). Catalysed by 5'/3'-nucleotidase: surE.
- 3-Hydroxyisovaleryl-CoA <=> 3-Methylcrotonyl-CoA. 3-Hydroxyisovaleryl-CoA <=> 3-Methylcrotonyl-CoA + H2O (R04137, EC 4.2.1.17). Catalysed by enoyl-CoA hydratase: K9D25_21015.
- (2S,3S)-3-Hydroxy-2-methylbutanoyl-CoA <=> 2-Methylbut-2-enoyl-CoA. (2S,3S)-3-Hydroxy-2-methylbutanoyl-CoA <=> 2-Methylbut-2-enoyl-CoA + H2O (R04204, EC 4.2.1.17). Catalysed by enoyl-CoA hydratase: K9D25_21015.
- trans-3-Hydroxy-L-proline <=> 1-Pyrroline-2-carboxylate. trans-3-Hydroxy-L-proline <=> 1-Pyrroline-2-carboxylate + H2O (R04374, EC 4.2.1.77). Catalysed by trans-L-3-hydroxyproline dehydratase: K9D25_02015.
- O-1-Alk-1-enyl-2-acyl-sn-glycero-3-phosphoethanolamine <=> 2-Acyl-1-(1-alkenyl)-sn-glycero-3-phosphate. O-1-Alk-1-enyl-2-acyl-sn-glycero-3-phosphoethanolamine + H2O <=> 2-Acyl-1-(1-alkenyl)-sn-glycero-3-phosphate + Ethanolamine (R07385, EC 3.1.4.4). Catalysed by phospholipase D1/2: K9D25_00785.
- Phenylpropanoate <=> cis-3-(Carboxy-ethyl)-3,5-cyclo-hexadiene-1,2-diol. Phenylpropanoate + Oxygen + NADH + H+ <=> cis-3-(Carboxy-ethyl)-3,5-cyclo-hexadiene-1,2-diol + NAD+ (R06782, EC 1.14.12.19). Catalysed by 3-phenylpropionate/trans-cinnamate dioxygenase ferredoxin reductase component: K9D25_00305.
- 5-Hydroxyindoleacetaldehyde <=> 5-Hydroxyindoleacetate. 5-Hydroxyindoleacetaldehyde + NAD+ + H2O <=> 5-Hydroxyindoleacetate + H+ + NADH (R04903, EC 1.2.1.3). Catalysed by aldehyde dehydrogenase (NAD+): K9D25_00995, K9D25_01285, K9D25_21455, K9D25_22560, K9D25_22750.
- 5-Hydroxykynurenamine <=> 4,6-Dihydroxyquinoline. 5-Hydroxykynurenamine + H2O + Oxygen <=> 4,6-Dihydroxyquinoline + Ammonia + Hydrogen peroxide + H2O (R04908, EC 1.4.3.4). Catalysed by monoamine oxidase: K9D25_09470, K9D25_21040.
- L-Selenocystathionine <=> Selenohomocysteine. L-Selenocystathionine + H2O <=> Selenohomocysteine + Ammonia + Pyruvate (R04941, EC 4.4.1.13). Catalysed by cysteine-S-conjugate beta-lyase: metC.
- Selenohomocysteine <=> L-Selenomethionine. Selenohomocysteine + 5-Methyltetrahydropteroyltri-L-glutamate <=> L-Selenomethionine + Tetrahydropteroyltri-L-glutamate (R09365, EC 2.1.1.13). Catalysed by 5-methyltetrahydrofolate--homocysteine methyltransferase: metH.
- L-Selenomethionine <=> Selenomethionyl-tRNA(Met). ATP + L-Selenomethionine + tRNA(Met) <=> AMP + Diphosphate + Selenomethionyl-tRNA(Met) (R04773, EC 6.1.1.10). Catalysed by methionyl-tRNA synthetase: metG (K9D25_15305).
- 2',3'-Cyclic GMP <=> Guanosine 3'-phosphate. 2',3'-Cyclic GMP + H2O <=> Guanosine 3'-phosphate (R05135, EC 3.1.4.16). Catalysed by 2',3'-cyclic-nucleotide 2'-phosphodiesterase: K9D25_09665.
- Guanosine 3'-phosphate <=> Guanosine. Guanosine 3'-phosphate + H2O <=> Guanosine + Orthophosphate (R02148, EC 3.1.3.6). Catalysed by 5'/3'-nucleotidase: surE.
- trans-3-Chloroacrylic acid <=> trans-3-Chloroallyl aldehyde. trans-3-Chloroallyl aldehyde + H2O <=> trans-3-Chloroacrylic acid + 2 H+ (R05237, EC 1.2.1.3). Catalysed by aldehyde dehydrogenase (NAD+): K9D25_00995, K9D25_01285, K9D25_21455, K9D25_22560, K9D25_22750.
- trans-3-Chloroallyl aldehyde <=> trans-3-Chloro-2-propene-1-ol. trans-3-Chloro-2-propene-1-ol + NAD+ <=> trans-3-Chloroallyl aldehyde + NADH + H+ (R05233, EC 1.1.1.1). Catalysed by S-(hydroxymethyl)glutathione dehydrogenase / alcohol dehydrogenase: K9D25_06515; alcohol dehydrogenase, propanol-preferring: K9D25_09095.
- cis-3-Chloroacrylic acid <=> cis-3-Chloroallyl aldehyde. cis-3-Chloroallyl aldehyde + H2O <=> cis-3-Chloroacrylic acid + 2 H+ (R05238, EC 1.2.1.3). Catalysed by aldehyde dehydrogenase (NAD+): K9D25_00995, K9D25_01285, K9D25_21455, K9D25_22560, K9D25_22750.
- cis-3-Chloroallyl aldehyde <=> cis-3-Chloro-2-propene-1-ol. cis-3-Chloro-2-propene-1-ol + NAD+ <=> cis-3-Chloroallyl aldehyde + NADH + H+ (R05234, EC 1.1.1.1). Catalysed by S-(hydroxymethyl)glutathione dehydrogenase / alcohol dehydrogenase: K9D25_06515; alcohol dehydrogenase, propanol-preferring: K9D25_09095.
- Chloroacetic acid <=> Chloroacetaldehyde. Chloroacetaldehyde + NAD+ + H2O <=> Chloroacetic acid + NADH + H+ (R05286, EC 1.2.1.3). Catalysed by aldehyde dehydrogenase (NAD+): K9D25_00995, K9D25_01285, K9D25_21455, K9D25_22560, K9D25_22750.
- Chloroacetaldehyde <=> 2-Chloroethanol. 2-Chloroethanol + 2 Ferricytochrome cL <=> Chloroacetaldehyde + 2 Ferrocytochrome cL + 2 H+ (R09128, EC 1.1.2.7). Catalysed by methanol dehydrogenase (cytochrome c) subunit 1: K9D25_15345; methanol dehydrogenase (cytochrome c) subunit 2: K9D25_15360.
- Chloroacetic acid <=> Glycolate. Chloroacetic acid + H2O <=> Glycolate + Hydrochloric acid (R05287, EC 3.8.1.3). Catalysed by haloacetate dehalogenase: K9D25_19895.
- 4-Chlorocatechol <=> 5-Chloro-2-hydroxymuconic semialdehyde. 4-Chlorocatechol + Oxygen <=> 5-Chloro-2-hydroxymuconic semialdehyde (R05406, EC 1.13.11.2). Catalysed by catechol 2,3-dioxygenase: K9D25_10245.
- 1-Carboxybiuret <=> Urea-1,3-dicarboxylate. 1-Carboxybiuret + H2O <=> Urea-1,3-dicarboxylate + Ammonia (R12333, EC 3.5.1.131). Catalysed by 1-carboxybiuret hydrolase: K9D25_20760.
- Cobalt-precorrin 3 <=> Cobalt-precorrin 4. Cobalt-precorrin 3 + S-Adenosyl-L-methionine <=> Cobalt-precorrin 4 + S-Adenosyl-L-homocysteine (R05809, EC 2.1.1.131). Catalysed by precorrin-3B C17-methyltransferase / cobalt-factor III methyltransferase: K9D25_12180.
- L-Allothreonine <=> Glycine. L-Allothreonine <=> Glycine + Acetaldehyde (R06171, EC 4.1.2.48). Catalysed by threonine aldolase: K9D25_06075.
- (R,R)-Tartaric acid <=> 2-Hydroxy-3-oxosuccinate. (R,R)-Tartaric acid + NAD+ <=> 2-Hydroxy-3-oxosuccinate + NADH + H+ (R06180, EC 1.1.1.93). Catalysed by tartrate dehydrogenase/decarboxylase / D-malate dehydrogenase: K9D25_19940, K9D25_19960.
- Ethanol <=> Acetaldehyde. Ethanol + 2 Ferricytochrome cL <=> Acetaldehyde + 2 Ferrocytochrome cL + 2 H+ (R09127, EC 1.1.2.7). Catalysed by methanol dehydrogenase (cytochrome c) subunit 1: K9D25_15345; methanol dehydrogenase (cytochrome c) subunit 2: K9D25_15360.
- FADH2 <=> FAD. FADH2 + NAD+ <=> FAD + NADH + H+ (R09748, EC 1.5.1.36). Catalysed by flavin-dependent trigonelline monooxygenase, reductase component: K9D25_15530.
- 1D-chiro-Inositol <=> 1-Keto-D-chiro-inositol. 1D-chiro-Inositol + NAD+ <=> 1-Keto-D-chiro-inositol + NADH + H+ (R09951, EC 1.1.1.369). Catalysed by myo-inositol 2-dehydrogenase / D-chiro-inositol 1-dehydrogenase: K9D25_08225.
- Linamarin <=> Acetone cyanohydrin. Linamarin + H2O <=> Acetone cyanohydrin + beta-D-Glucose (R10040, EC 3.2.1.21). Catalysed by beta-glucosidase: K9D25_00460.
- Furfural <=> 2-Furoate. Furfural + H2O + Oxygen <=> 2-Furoate + Hydrogen peroxide (R10212). Catalysed by 5-(hydroxymethyl)furfural/furfural oxidase: K9D25_00990, K9D25_03940, K9D25_23365.
- Propane <=> Propan-2-ol. Propane + NADH + H+ + Oxygen <=> Propan-2-ol + NAD+ + H2O (R10702, EC 1.14.13.227). Catalysed by propane monooxygenase reductase component: K9D25_20275, K9D25_21340.
- Propan-2-ol <=> Acetone. Propan-2-ol + NAD+ <=> Acetone + NADH + H+ (R10703, EC 1.1.1.-). Catalysed by alcohol dehydrogenase: K9D25_21520.
- L-Allothreonine <=> L-2-Amino-3-oxobutanoic acid. L-Allothreonine + NADP+ <=> L-2-Amino-3-oxobutanoic acid + NADPH + H+ (R10851, EC 1.1.1.381). Catalysed by 3-hydroxy acid dehydrogenase / malonic semialdehyde reductase: K9D25_19335.
- (S)-2-Aminobutanoate <=> 2-Oxobutanoate. (S)-2-Aminobutanoate + 2-Oxoglutarate <=> 2-Oxobutanoate + L-Glutamate (R10991, EC 2.6.1.42). Catalysed by branched-chain amino acid aminotransferase: K9D25_12720, K9D25_13465, K9D25_20720.
- (S)-2-Aminobutanoate <=> gamma-L-Glutamyl-L-2-aminobutyrate. ATP + L-Glutamate + (S)-2-Aminobutanoate <=> ADP + Orthophosphate + gamma-L-Glutamyl-L-2-aminobutyrate (R10993, EC 6.3.2.2). Catalysed by glutamate---cysteine ligase: K9D25_01425.
- gamma-L-Glutamyl-L-2-aminobutyrate <=> Ophthalmate. ATP + gamma-L-Glutamyl-L-2-aminobutyrate + Glycine <=> ADP + Orthophosphate + Ophthalmate (R10994, EC 6.3.2.3). Catalysed by glutathione synthase: gshB.
- Oxamate <=> Oxalate. Oxamate + H2O <=> Oxalate + Ammonia (R11617, EC 3.5.1.126). Catalysed by oxamate amidohydrolase: K9D25_01310, K9D25_05100.
- H. pylori KDO2-lipid IVA <=> Stearoyl-KDO2-lipid IVA. Octadecanoyl-[acyl-carrier protein] + H. pylori KDO2-lipid IVA <=> Stearoyl-KDO2-lipid IVA + Acyl-carrier protein (R12193, EC 2.3.1.-). Catalysed by Kdo2-lipid IVA lauroyltransferase/acyltransferase: K9D25_19285.
- Acyl-[acyl-carrier protein] <=> Acyl phosphate. Acyl-[acyl-carrier protein] + Orthophosphate <=> Acyl phosphate + Acyl-carrier protein (R12240, EC 2.3.1.274). Catalysed by phosphate acyltransferase: plsX (K9D25_16340).
- Daidzin <=> Daidzein. Daidzin + H2O <=> Daidzein + beta-D-Glucose (R13051, EC 3.2.1.21). Catalysed by beta-glucosidase: K9D25_00460.
- 2-Aminoethylphosphonate <=> Phosphonoacetaldehyde. 2-Aminoethylphosphonate + Oxygen + H2O <=> Phosphonoacetaldehyde + Ammonia + Hydrogen peroxide (R13389, EC 1.5.3.27). Catalysed by 2-(methylaminoethyl)phosphonate oxidase: K9D25_03325.
- Triuret <=> 1-Carboxybiuret. Triuret + H2O <=> 1-Carboxybiuret + Ammonia (R13636, EC 3.5.2.-). Catalysed by triuret hydrolase: K9D25_12830.
- D-Cysteate <=> Pyruvate. D-Cysteate + H2O <=> Pyruvate + HSO3- + Ammonia (R13759). Catalysed by L-cysteate sulfo-lyase: K9D25_16725.
- Acyl-[acyl-carrier protein] + Malonyl-[acyl-carrier protein] <=> 3-Oxoacyl-[acyl-carrier protein] + CO2 + Acyl-carrier protein (R02768, EC 2.3.1.179, 2.3.1.41). Catalysed by 3-oxoacyl-[acyl-carrier-protein] synthase I: fabB; 3-oxoacyl-[acyl-carrier-protein] synthase II: fabF, K9D25_19265, K9D25_19270.

Other genes on the map
- ccoN (K9D25_03275): cytochrome-c oxidase, cbb3-type subunit I [K00404; EC 7.1.1.9]
- ccoN (K9D25_06985): cytochrome-c oxidase, cbb3-type subunit I [K00404; EC 7.1.1.9]
- ccoO (K9D25_03270): cytochrome-c oxidase, cbb3-type subunit II [K00405]
- ccoO (K9D25_06990): cytochrome-c oxidase, cbb3-type subunit II [K00405]
- ccoP (K9D25_03260): cytochrome-c oxidase, cbb3-type subunit III [K00406]
- ccoP (K9D25_07000): cytochrome-c oxidase, cbb3-type subunit III [K00406]
- K9D25_03265: cbb3-type cytochrome c oxidase subunit 3 [K00407]
- petA (K9D25_12570): ubiquinol-cytochrome c reductase iron-sulfur subunit [K00411; EC 7.1.1.8]
- K9D25_12565: cytochrome b/b6 [K00412]
- K9D25_12560: cytochrome c1 [K00413]
- K9D25_03510: F0F1 ATP synthase subunit A [K02108]
- K9D25_03495: ATP F0F1 synthase subunit B [K02109]
- K9D25_03500: F0F1 ATP synthase subunit B [K02109]
- K9D25_03505: F0F1 ATP synthase subunit C [K02110]
- atpA (K9D25_07240): F0F1 ATP synthase subunit alpha [K02111; EC 7.1.2.2, 7.2.2.1]
- atpD (K9D25_07250): F0F1 ATP synthase subunit beta [K02112; EC 7.1.2.2, 7.2.2.1]
- K9D25_07235: F0F1 ATP synthase subunit delta [K02113]
- K9D25_07255: F0F1 ATP synthase subunit epsilon [K02114]
- K9D25_07245: F0F1 ATP synthase subunit gamma [K02115]
- K9D25_20970: cytochrome c oxidase assembly protein [K02258]
- ctaD (K9D25_20985): cytochrome c oxidase subunit I [K02274; EC 7.1.1.9]
- coxB (K9D25_20990): cytochrome c oxidase subunit II [K02275; EC 7.1.1.9]
- K9D25_20965: cytochrome c oxidase subunit 3 [K02276; EC 7.1.1.9]
- K9D25_02320: cytochrome c oxidase subunit 3 [K02299]
- cyoD (K9D25_02325): cytochrome o ubiquinol oxidase subunit IV [K02300]
- K9D25_22660: glucosamine-6-phosphate deaminase [K02564; EC 3.5.99.6]
- K9D25_20260: 2Fe-2S iron-sulfur cluster binding domain-containing protein [K02639]
- K9D25_21325: 2Fe-2S iron-sulfur cluster binding domain-containing protein [K02639]
- K9D25_09195: penicillin-binding protein 2 [K03587; EC 3.4.16.4]
- K9D25_10910: transglycosylase domain-containing protein [K03814; EC 2.4.99.28]
- K9D25_06905: NAD(P)/FAD-dependent oxidoreductase [K03885; EC 1.6.5.9]
- K9D25_02745: penicillin-binding protein 1A [K05366; EC 2.4.99.28, 3.4.16.4]
- K9D25_18220: penicillin-binding protein 1A [K05366; EC 2.4.99.28, 3.4.16.4]
- K9D25_20600: PBP1A family penicillin-binding protein [K05366; EC 2.4.99.28, 3.4.16.4]
- pbpC (K9D25_19245): penicillin-binding protein 1C [K05367; EC 2.4.99.28]
- K9D25_15320: D-alanyl-D-alanine carboxypeptidase [K07258; EC 3.4.16.4]
- K9D25_17435: D-alanyl-D-alanine carboxypeptidase [K07258; EC 3.4.16.4]
- K9D25_11160: cytochrome c family protein [K08738]
- K9D25_19085: cytochrome c family protein [K08738]
- K9D25_21825: c-type cytochrome [K08738]
- ctaD (K9D25_11835): cytochrome c oxidase subunit I [K15408; EC 7.1.1.9]
- moxJ (K9D25_15350): methanol oxidation system protein MoxJ [K16254]
- moxG (K9D25_15355): cytochrome c(L), periplasmic [K16255]
- K9D25_15375: nonribosomal peptide synthetase MxaA [K16256]
- K9D25_15380: VWA domain-containing protein [K16257]
- K9D25_15385: hypothetical protein [K16258]
- K9D25_15390: VWA domain-containing protein [K16259]
- K9D25_15395: SRPBCC family protein [K16260]
- K9D25_20590: alpha-hydroxy-acid oxidizing protein [K29125; EC 1.1.5.15]

Modules complete in this genome
- Valine/isoleucine biosynthesis, pyruvate => valine / 2-oxobutanoate => isoleucine (M00019)
- Serine biosynthesis, glycerate-3P => serine (M00020)
- Cysteine biosynthesis, serine => cysteine (M00021)
- Shikimate pathway, phosphoenolpyruvate + erythrose-4P => chorismate (M00022)
- Tryptophan biosynthesis, chorismate => tryptophan (M00023)
- GABA (gamma-Aminobutyrate) shunt (M00027)
- Tetrahydrofolate biosynthesis, GTP => THF (M00126)
- Histidine biosynthesis, PRPP => histidine (M00026)
- Ornithine biosynthesis, glutamate => ornithine (M00028)
- De novo purine biosynthesis, PRPP + glutamine => IMP (M00048)
- Adenine ribonucleotide biosynthesis, IMP => ADP,ATP (M00049)
- Guanine ribonucleotide biosynthesis, IMP => GDP,GTP (M00050)
- Pyrimidine ribonucleotide biosynthesis, UMP => UDP/UTP,CDP/CTP (M00052)
- Cytochrome c oxidase, cbb3-type (M00156)
- C1-unit interconversion, prokaryotes (M00140)
- NADH:quinone oxidoreductase, prokaryotes (M00144)
- Succinate dehydrogenase, prokaryotes (M00149)
- Citrate cycle, first carbon oxidation, oxaloacetate => 2-oxoglutarate (M00010)
- Citrate cycle, second carbon oxidation, 2-oxoglutarate => oxaloacetate (M00011)
- Glyoxylate cycle (M00012)
- Glycolysis, core module involving three-carbon compounds (M00002)
- Gluconeogenesis, oxaloacetate => fructose-6P (M00003)
- Pentose phosphate pathway (Pentose phosphate cycle) (M00004)
- PRPP biosynthesis, ribose-5P => PRPP (M00005)
- Pentose phosphate pathway, oxidative phase, glucose-6P => ribulose-5P (M00006)
- NAD biosynthesis, aspartate => quinolinate => NAD (M00115)
- Glutathione biosynthesis, glutamate => glutathione (M00118)
- Pentose phosphate pathway, non-oxidative phase, fructose-6P => ribose-5P (M00007)
- Entner-Doudoroff pathway, glucose-6P => glyceraldehyde-3P + pyruvate (M00008)
- Citrate cycle (TCA cycle, Krebs cycle) (M00009)
- Proline biosynthesis, glutamate => proline (M00015)
- Lysine biosynthesis, succinyl-DAP pathway, aspartate => lysine (M00016)
- Threonine biosynthesis, aspartate => homoserine => threonine (M00018)
- Coenzyme A biosynthesis, pantothenate => CoA (M00120)
- Propanoyl-CoA metabolism, propanoyl-CoA => succinyl-CoA (M00741)
- Assimilatory sulfate reduction, sulfate => H2S (M00176)
- Cytochrome bc1 complex respiratory unit (M00151)
- Cytochrome c oxidase, prokaryotes (M00155)
- UDP-Glc biosynthesis, Glc => UDP-Glc (M00549)
- Betaine biosynthesis, choline => betaine (M00555)
- Cytochrome o ubiquinol oxidase (M00417)
- Assimilatory nitrate reduction, nitrate => ammonia (M00531)
- Trehalose biosynthesis, D-glucose-1P => trehalose (M00565)
- Isoleucine biosynthesis, threonine => 2-oxobutanoate => isoleucine (M00570)
- F-type ATPase, prokaryotes and chloroplasts (M00157)
- Phosphate acetyltransferase-acetate kinase pathway, acetyl-CoA => acetate (M00579)
- Leucine biosynthesis, 2-oxoisovalerate => 2-oxoisocaproate (M00432)
- Fatty acid biosynthesis, initiation (M00082)
- Fatty acid biosynthesis, elongation (M00083)
- CAM (Crassulacean acid metabolism), dark (M00168)
- Pyruvate oxidation, pyruvate => acetyl-CoA (M00307)
- Phosphatidylcholine (PC) biosynthesis, PE => PC (M00091)
- Phosphatidylethanolamine (PE) biosynthesis, PA => PS => PE (M00093)
- Reductive pentose phosphate cycle (Calvin cycle) (M00165)
- CAM (Crassulacean acid metabolism), light (M00169)
- Arginine biosynthesis, ornithine => arginine (M00844)
- dTDP-L-Rha biosynthesis, Glc-1P => dTDP-L-Rha (M00793)
- Glycogen biosynthesis, glucose-1P => glycogen/starch (M00854)
- Lipoic acid biosynthesis, plants and bacteria, octanoyl-ACP => dihydrolipoyl-E2/H (M00881)
- Molybdenum cofactor biosynthesis, GTP => molybdenum cofactor (M00880)
- Betaine degradation, bacteria, betaine => pyruvate (M00975)
- Proline degradation, proline => glutamate (M00970)
- UDP-GlcNAc biosynthesis, prokaryotes, Fru-6P => UDP-GlcNAc (M00909)
- Ectoine degradation, ectoine => aspartate (M00919)
- UDP-MurNAc biosynthesis, Fru-6P => UDP-MurNAc (M00995)
- UDP-GlcA/GalA biosynthesis, UDP-Glc => UDP-GlcA => UDP-GalA (M00999)
- Sulfide oxidation, sulfide => sulfur (M00985)
- GDP-Man biosynthesis, Fru-6P => GDP-Man (M01000)

Related pathways
- Glycolysis / Gluconeogenesis; Citrate cycle (TCA cycle); Pentose phosphate pathway; Pentose and glucuronate interconversions; Fructose and mannose metabolism; Galactose metabolism; Ascorbate and aldarate metabolism; Fatty acid biosynthesis; Fatty acid degradation; Mycolic acid biosynthesis; Ubiquinone and other terpenoid-quinone biosynthesis; Oxidative phosphorylation; Arginine biosynthesis; Purine metabolism; Pyrimidine metabolism; Alanine, aspartate and glutamate metabolism; Glycine, serine and threonine metabolism; Monobactam biosynthesis; Cysteine and methionine metabolism; Valine, leucine and isoleucine degradation; Valine, leucine and isoleucine biosynthesis; Lysine biosynthesis; Lysine degradation; Arginine and proline metabolism; Carbapenem biosynthesis; Histidine metabolism; Tyrosine metabolism; Phenylalanine metabolism; Chlorocyclohexane and chlorobenzene degradation; Benzoate degradation; Furfural degradation; Tryptophan metabolism; Phenylalanine, tyrosine and tryptophan biosynthesis; Novobiocin biosynthesis; Phenazine biosynthesis; beta-Alanine metabolism; Taurine and hypotaurine metabolism; Phosphonate and phosphinate metabolism; Selenocompound metabolism; Cyanoamino acid metabolism; D-Amino acid metabolism; Glutathione metabolism; Starch and sucrose metabolism; Amino sugar and nucleotide sugar metabolism; Streptomycin biosynthesis; Polyketide sugar unit biosynthesis; Acarbose and validamycin biosynthesis; Lipopolysaccharide biosynthesis; O-Antigen nucleotide sugar biosynthesis; Exopolysaccharide biosynthesis; Peptidoglycan biosynthesis; Teichoic acid biosynthesis; Glycerolipid metabolism; Inositol phosphate metabolism; Glycerophospholipid metabolism; Ether lipid metabolism; Pyruvate metabolism; Xylene degradation; Toluene degradation; Chloroalkane and chloroalkene degradation; Naphthalene degradation; Aminobenzoate degradation; Glyoxylate and dicarboxylate metabolism; Nitrotoluene degradation; Propanoate metabolism; Styrene degradation; Butanoate metabolism; C5-Branched dibasic acid metabolism; One carbon pool by folate; Methane metabolism; Carbon fixation by Calvin cycle; Other carbon fixation pathways; Thiamine metabolism; Riboflavin metabolism; Vitamin B6 metabolism; Nicotinate and nicotinamide metabolism; Pantothenate and CoA biosynthesis; Biotin metabolism; Lipoic acid metabolism; Folate biosynthesis; Atrazine degradation; Porphyrin metabolism; Terpenoid backbone biosynthesis; Carotenoid biosynthesis; Pinene, camphor and geraniol degradation; Nitrogen metabolism; Sulfur metabolism; Degradation of flavonoids; Biosynthesis of various plant secondary metabolites; Biosynthesis of unsaturated fatty acids
